Nucleotide salvage pathway in Vibrio parahaemolyticus SNUVpS 1
Subsystem of AGORA2 Vibrio parahaemolyticus SNUVpS 1, a genome-scale metabolic model of Vibrio parahaemolyticus SNUVpS 1, version 2.01. It holds 4 reactions and 6 genes.

- Adenine + 5-Phospho-alpha-D-ribose 1-diphosphate → AMP + Diphosphate in the cytosol. Adenine Phosphoribosyltransferase (EC 2.4.2.7, 2.4.2.8), encoded by C748_RS0107155 or WP_005460112.1. Rhea 16612; KEGG R00190; MetaNetX MNXR95482.
- Guanine + 5-Phospho-alpha-D-ribose 1-diphosphate → GMP + Diphosphate in the cytosol. Guanine Phosphoribosyltransferase (EC 2.4.2.22, 2.4.2.7, 2.4.2.8), encoded by C748_RS0105505 or C748_RS0116150. Rhea 25427; KEGG R01229; MetaNetX MNXR100409.
- Hypoxanthine + 5-Phospho-alpha-D-ribose 1-diphosphate → IMP + Diphosphate in the cytosol. Hypoxanthine Phosphoribosyltransferase (Hypoxanthine) (EC 2.4.2.8), encoded by C748_RS0105505. Rhea 17976; KEGG R01132; MetaNetX MNXR100752.
- 5-Phospho-alpha-D-ribose 1-diphosphate + uracil → Diphosphate + UMP in the cytosol. uracil phosphoribosyltransferase (EC 2.4.2.9), encoded by unknown gene and (WP_005457783.1 or C748_RS0106645). KEGG R00966; MetaNetX MNXR105142.